A KEGG organism pathway
Organism: Lysinibacillus sp. CD3-6 (Prokaryotes > Bacteria > Bacilli > Lysinibacillus)
The steps and any description are KEGG's general ones. This genome's genes are matched to them by orthology.

Reactions:
  L-Selenocysteine => L-Alanine + Hydrogen selenide. L-Selenocysteine + Reduced acceptor <=> Hydrogen selenide + L-Alanine + Acceptor (R03599, EC 4.4.1.16). Catalysed by cysteine desulfurase / selenocysteine lyase: FH508_0019245.
  Selenate => Adenylyl selenate. ATP + Selenate <=> Diphosphate + Adenylyl selenate (R04929, EC 2.7.7.4). Catalysed by sulfate adenylyltransferase: sat (FH508_0019020).
  L-Selenocysteine => L-Selenocystathionine. O-Phosphorylhomoserine + L-Selenocysteine <=> L-Selenocystathionine + Orthophosphate (R04944, EC 2.5.1.48). Catalysed by cystathionine gamma-synthase: FH508_0014280.
  L-Selenocystathionine => Selenohomocysteine. L-Selenocystathionine + H2O <=> Selenohomocysteine + Ammonia + Pyruvate (R04941, EC 4.4.1.13). Catalysed by cysteine-S-conjugate beta-lyase: FH508_0014285; cysteine-S-conjugate beta-lyase: FH508_0011790, FH508_0018955.
  Selenohomocysteine => L-Selenomethionine. Selenohomocysteine + 5-Methyltetrahydropteroyltri-L-glutamate <=> L-Selenomethionine + Tetrahydropteroyltri-L-glutamate (R09365, EC 2.1.1.13, 2.1.1.14). Catalysed by 5-methyltetrahydrofolate--homocysteine methyltransferase: metH (FH508_0021340); 5-methyltetrahydropteroyltriglutamate--homocysteine methyltransferase: metE (FH508_0010155); methionine synthase / methylenetetrahydrofolate reductase (NADH): FH508_0021345.
  L-Selenomethionine => Selenomethionyl-tRNA(Met). ATP + L-Selenomethionine + tRNA(Met) <=> AMP + Diphosphate + Selenomethionyl-tRNA(Met) (R04773, EC 6.1.1.10). Catalysed by methionyl-tRNA synthetase: metG (FH508_0000315), metG (FH508_0022335).
  L-Selenocysteine => L-Selenocystathionine. O-Succinyl-L-homoserine + L-Selenocysteine <=> L-Selenocystathionine + Succinate (R04946, EC 2.5.1.48). Catalysed by cystathionine gamma-synthase: FH508_0014280.
  Selenite => Hydrogen selenide. Hydrogen selenide + 3 NADP+ + 3 H2O <=> Selenite + 3 NADPH + 5 H+ (R03596, EC 1.8.1.9). Catalysed by thioredoxin reductase (NADPH): trxB (FH508_0019955).
  Methylselenic acid => Methaneselenol. 2 NADPH + 2 H+ + Methylselenic acid <=> 2 NADP+ + 2 H2O + Methaneselenol (R09372, EC 1.8.1.9). Catalysed by thioredoxin reductase (NADPH): trxB.

Name of this pathway: Selenocompound metabolism - Lysinibacillus sp. CD3-6
KEGG pathway lyc00450
Class: Metabolism > Metabolism of other amino acids
